One subsystem of Path2Models BMID000000141418, a genome-scale metabolic model of Dehalococcoides ethenogenes (strain 195): 7 reactions and 6 genes.
The model assigns no subsystems; reactions are grouped by the KEGG pathway of their KEGG reaction, so a group may be only a fragment of its pathway. Arrows are two-way because the pipeline did not curate directions.

1. R06859, EC 2.1.1.163
   H(+) + Phylloquinone + S-adenosyl-L-homocysteine <=> S-adenosyl-L-methionine + demethylphylloquinone  (intracellular)
   Genes: DET_RS02195 or DET_RS02200
   KEGG R06859

2. R06858, EC 2.5.1.-
   1,4-dihydroxy-2-naphthoate + Phytyl diphosphate <=> diphosphate(3-) + CO(2) + demethylphylloquinone  (intracellular)
   Genes: DET_RS02210
   KEGG R06858

3. all-trans-polyprenyl diphosphate:1,4-dihydroxy-2-naphthoate polyprenyltransferase, EC 2.5.1.74
   1,4-dihydroxy-2-naphthoate + all-trans-Octaprenyl diphosphate <=> diphosphate(3-) + CO(2) + 2-Demethylmenaquinone  (intracellular)
   Genes: DET_RS02210
   KEGG R05617

4. S-adenosyl-L-methione:demethylmenaquinone methyltransferase, EC 2.1.1.163
   H(+) + S-adenosyl-L-homocysteine + Menaquinone <=> S-adenosyl-L-methionine + 2-Demethylmenaquinone  (intracellular)
   Genes: DET_RS02195 or DET_RS02200
   KEGG R04993

5. R08774, EC 2.1.1.201
   S-adenosyl-L-homocysteine + 2-Polyprenyl-3-methyl-6-methoxy-1,4-benzoquinone <=> S-adenosyl-L-methionine + 2-Polyprenyl-6-methoxy-1,4-benzoquinone  (intracellular)
   Genes: DET_RS02195 or DET_RS02200
   KEGG R08774

6. methyltransferase, EC 2.1.1.163, 2.1.1.201
   H(+) + S-adenosyl-L-homocysteine + 2-Octaprenyl-3-methyl-6-methoxy-1,4-benzoquinone <=> S-adenosyl-L-methionine + 6-methoxy-2-octaprenyl-1,4-benzoquinone  (intracellular)
   Genes: DET_RS02195 or DET_RS02200
   KEGG R04990

7. L-tyrosine:2-oxoglutarate aminotransferase, EC 2.6.1.1, 2.6.1.5, 2.6.1.57, 2.6.1.9
   2-oxoglutarate + L-tyrosine zwitterion <=> 3-(4-hydroxyphenyl)pyruvate + L-glutamate  (intracellular)
   Genes: DET_RS03450 or DET_RS03610 or hisC
   KEGG R00734

Subsystem: Ubiquinone and other terpenoid-quinone biosynthesis